AGORA 1.03 Dysgonomonas gadei ATCC BAA-286: Glycolysis/gluconeogenesis
Organism: Dysgonomonas gadei ATCC BAA-286
28 reactions and 33 genes.

1. 6-phospho-beta-glucosidase (6PHBG), EC 3.2.1.86
   Water + Salicin 6-phosphate -> 2-(Hydroxymethyl)phenol + D-Glucose 6-phosphate  (cytosol)

2. alpha-D-Glucose 6-phosphate ketol-isomerase (G6PI), EC 5.1.3.15, 5.3.1.9
   D-Glucose 6-phosphate <-> beta-D-glucose 6-phosphate  (cytosol)
   Genes: g.3127.peg.3372

3. beta-D-Glucose 6-phosphate ketol-isomerase (G6PI3), EC 5.3.1.9
   beta-D-glucose 6-phosphate <-> D-Fructose 6-phosphate  (cytosol)
   Genes: g.3127.peg.3372

4. Phosphofructokinase (PFK), EC 2.7.1.11
   ATP + D-Fructose 6-phosphate -> ADP + D-Fructose 1,6-bisphosphate + proton  (cytosol)
   Genes: 742766.3.peg.2038

5. Fructose-Bisphosphate Aldolase (FBA), EC 4.1.2.13
   D-Fructose 1,6-bisphosphate <-> Dihydroxyacetone phosphate + Glyceraldehyde 3-phosphate  (cytosol)
   Genes: 742766.3.peg.1794 or 742766.3.peg.716

6. Triose-Phosphate Isomerase (TPI), EC 5.3.1.1
   Dihydroxyacetone phosphate <-> Glyceraldehyde 3-phosphate  (cytosol)
   Genes: 742766.3.peg.4149

7. Glyceraldehyde-3-Phosphate Dehydrogenase (GAPD), EC 1.2.1.12, 1.2.1.59
   Glyceraldehyde 3-phosphate + Nicotinamide adenine dinucleotide + hydrogenphosphate <-> 3-Phospho-D-glyceroyl phosphate + proton + Nicotinamide adenine dinucleotide - reduced  (cytosol)
   Genes: 742766.3.peg.3823

8. Diphosphoglyceromutase (DPGM), EC 5.4.2.4
   3-Phospho-D-glyceroyl phosphate <-> 2,3-bisphosphonato-D-glycerate(5-) + proton  (cytosol)
   Genes: g.3127.peg.141

9. Phosphoglycerate Kinase (PGK), EC 2.7.2.3
   3-Phospho-D-glycerate + ATP <-> 3-Phospho-D-glyceroyl phosphate + ADP  (cytosol)
   Genes: 742766.3.peg.2287

10. Fructose-Bisphosphatase (FBP), EC 3.1.3.11
   D-Fructose 1,6-bisphosphate + Water -> D-Fructose 6-phosphate + hydrogenphosphate  (cytosol)
   Genes: 742766.3.peg.2640

11. Pyrophosphate--fructose 6-phosphate 1-phosphotransferase, beta subunit (EC 2.7.1.90) (PFK(ppi))
   D-Fructose 6-phosphate + Diphosphate -> D-Fructose 1,6-bisphosphate + proton + hydrogenphosphate  (cytosol)
   Genes: 742766.3.peg.720

12. Glucose-6-Phosphate Isomerase (PGI), EC 5.3.1.9
   D-Glucose 6-phosphate <-> D-Fructose 6-phosphate  (cytosol)
   Genes: 742766.3.peg.3922

13. phosphoglucomutase (PGMT2)
   beta D-Glucose 1-phosphate <-> beta-D-glucose 6-phosphate  (cytosol)
   Genes: g.3127.peg.91 or g.3127.peg.91

14. Phosphoglucomutase (PGMT), EC 5.4.2.2, 5.4.2.5, 5.4.2.8
   D-Glucose 1-phosphate <-> D-Glucose 6-phosphate  (cytosol)
   Genes: g.3127.peg.1345 or g.3127.peg.91

15. alcohol dehydrogenase (ethanol) (ALCD2x), EC 1.1.1.1, 1.1.1.71
   ethanol + Nicotinamide adenine dinucleotide <-> acetaldehyde + proton + Nicotinamide adenine dinucleotide - reduced  (cytosol)
   Genes: (g.3127.peg.3726 or g.3127.peg.2854) or (g.3127.peg.2854 or g.3127.peg.3726)

16. Enolase (ENO), EC 4.2.1.11
   D-Glycerate 2-phosphate <-> Water + Phosphoenolpyruvate  (cytosol)
   Genes: 742766.3.peg.2654

17. Pyruvate Kinase (PYK), EC 2.7.1.40
   ADP + proton + Phosphoenolpyruvate -> ATP + pyruvate  (cytosol)
   Genes: g.3127.peg.1214

18. pyruvate dehydrogenase (lipoamide) (PDHa), EC 1.2.4.1
   proton + lipoamide + pyruvate -> S-Acetyldihydrolipoamide + carbon dioxide  (cytosol)

19. pyruvate dehydrogenase (dihydrolipoamide) reversible (PDHbr), EC 2.3.1.12, 2.3.1.168
   S-Acetyldihydrolipoamide + Coenzyme A <-> Acetyl-CoA + dihydrolipoamide  (cytosol)
   Genes: g.3127.peg.1175

20. pyruvate dehydrogenase (dihydrolipoamide dehydrogenase) (PDHc)
   dihydrolipoamide + Nicotinamide adenine dinucleotide -> proton + lipoamide + Nicotinamide adenine dinucleotide - reduced  (cytosol)
   Genes: g.3127.peg.1735

21. phosphoenolpyruvate synthase (PPS), EC 2.7.9.2
   ATP + Water + pyruvate -> AMP + 2 proton + Phosphoenolpyruvate + hydrogenphosphate  (cytosol)
   Genes: g.3127.peg.3042

22. fructose-1-phosphate kinase (FRUK), EC 2.7.1.56
   ATP + D-Fructose 1-phosphate -> ADP + D-Fructose 1,6-bisphosphate + proton  (cytosol)
   Genes: g.3127.peg.865

23. aldose 1-epimerase (glucose), reversible (GALM1r)
   beta D-glucose <-> D-glucose  (cytosol)
   Genes: g.3127.peg.62 or g.3127.peg.3618 or g.3127.peg.4066

24. Hexokinase (D-Glucose:ATP) (HEX1), EC 2.7.1.1, 2.7.1.2
   ATP + D-glucose -> ADP + D-Glucose 6-phosphate + proton  (cytosol)
   Genes: 742766.3.peg.1805 or 742766.3.peg.346 or 742766.3.peg.692

25. ATPD-glucose 6-phosphotransferase (HEXb)
   ATP + beta D-glucose -> ADP + beta-D-glucose 6-phosphate + proton  (cytosol)
   Genes: (g.3127.peg.3695 or g.3127.peg.2574) or g.3127.peg.354

26. Phosphoenolpyruvate Carboxykinase (GTP) (PEPCK)
   GTP + Oxaloacetate -> carbon dioxide + GDP + Phosphoenolpyruvate  (cytosol)
   Genes: g.3127.peg.2864

27. Phosphofructokinase (PFK_2), EC 2.7.1.11, 2.7.1.144, 2.7.1.56
   ATP + D-Tagatose 6-phosphate -> ADP + proton + D-Tagatose 1,6-biphosphate  (cytosol)
   Genes: g.3127.peg.1722 or g.3127.peg.865

28. Phosphoglycerate Mutase (PGM), EC 5.4.2.1, 5.4.2.11, 5.4.2.12
   D-Glycerate 2-phosphate <-> 3-Phospho-D-glycerate  (cytosol)
   Genes: 742766.3.peg.3963